A KEGG organism pathway
Organism: Candidatus Nitrosopumilus sp. SW (Prokaryotes > Archaea > Nitrososphaerota > Nitrosopumilus)
Derived from the reference map by orthology, which does not show that the pathway is active here.

## Reaction sequence 1 (genes listed for only part of it)
(1) Uroporphyrinogen III => Precorrin 2. 2 S-Adenosyl-L-methionine + Uroporphyrinogen III <=> 2 S-Adenosyl-L-homocysteine + Precorrin 2 (R03194, EC 2.1.1.107). Catalysed by uroporphyrin-III C-methyltransferase: cobA (Nisw_02435).
(2) Precorrin 2 => Sirohydrochlorin. Precorrin 2 + NAD+ <=> Sirohydrochlorin + NADH + H+ (R03947, EC 1.3.1.76). Catalysed by precorrin-2 dehydrogenase: Nisw_02335.
(3) Sirohydrochlorin => Cobalt-sirohydrochlorin. Reaction R05807. No gene is listed for this step.
(4) Cobalt-sirohydrochlorin => Cobalt-factor III. Cobalt-sirohydrochlorin + S-Adenosyl-L-methionine <=> Cobalt-factor III + S-Adenosyl-L-homocysteine (R05808, EC 2.1.1.151). Catalysed by precorrin-2/cobalt-factor-2 C20-methyltransferase: cobI (Nisw_04700).
(5) Cobalt-factor III => Cobalt-precorrin 4. S-Adenosyl-L-methionine + Cobalt-factor III + Reduced acceptor <=> S-Adenosyl-L-homocysteine + Cobalt-precorrin 4 + Acceptor (R11580, EC 2.1.1.272). Catalysed by precorrin-3B C17-methyltransferase / cobalt-factor III methyltransferase: cobJ (Nisw_05260).
(6) Cobalt-precorrin 4 => Cobalt-precorrin 5A. Cobalt-precorrin 4 + S-Adenosyl-L-methionine <=> Cobalt-precorrin 5A + S-Adenosyl-L-homocysteine (R05810, EC 2.1.1.271). Catalysed by precorrin-4/cobalt-precorrin-4 C11-methyltransferase: cobM (Nisw_04695).
(7) Cobalt-precorrin 5A => Cobalt-precorrin 5B. Cobalt-precorrin 5A + H2O <=> Cobalt-precorrin 5B + Acetaldehyde (R07772, EC 3.7.1.12). Catalysed by cobalt-precorrin 5A hydrolase: Nisw_04535.
(8) Cobalt-precorrin 5B => Cobalt-precorrin 6. Cobalt-precorrin 5B + S-Adenosyl-L-methionine <=> Cobalt-precorrin 6 + S-Adenosyl-L-homocysteine (R07773, EC 2.1.1.195). Catalysed by cobalt-precorrin-5B (C1)-methyltransferase: Nisw_04530.
(9) Cobalt-precorrin 6 => Cobalt-dihydro-precorrin 6. Reaction R05812. No gene is listed for this step.
(10) Cobalt-dihydro-precorrin 6 => Cobalt-precorrin 7. Cobalt-dihydro-precorrin 6 + S-Adenosyl-L-methionine <=> Cobalt-precorrin 7 + S-Adenosyl-L-homocysteine + CO2 (R07774, EC 2.1.1.196). Catalysed by cobalt-precorrin-6B (C15)-methyltransferase: cbiT (Nisw_04705).
(11) Cobalt-precorrin 7 => Cobalt-precorrin 8. Cobalt-precorrin 7 + S-Adenosyl-L-methionine <=> Cobalt-precorrin 8 + S-Adenosyl-L-homocysteine (R07775, EC 2.1.1.289). Catalysed by cobalt-precorrin-7 (C5)-methyltransferase: cbiE (Nisw_04985).
(12) Cobalt-precorrin 8 => Cobyrinate. Reaction R05814. No gene is listed for this step.
(13) Cobyrinate => Cob(II)yrinate a,c diamide. Cobyrinate + 2 L-Glutamine + 2 ATP + 2 H2O <=> Cob(II)yrinate a,c diamide + 2 L-Glutamate + 2 ADP + 2 Orthophosphate (R05815, EC 6.3.5.11). Catalysed by cobyrinic acid a,c-diamide synthase: Nisw_04550.

## Reaction sequence 2 (genes listed for only part of it)
(1) L-Glutamyl-tRNA(Glu) => (S)-4-Amino-5-oxopentanoate. L-Glutamyl-tRNA(Glu) + NADPH + H+ <=> (S)-4-Amino-5-oxopentanoate + tRNA(Glu) + NADP+ (R04109, EC 1.2.1.70). Catalysed by glutamyl-tRNA reductase: hemA (Nisw_02340), Nisw_03605.
(2) (S)-4-Amino-5-oxopentanoate => 5-Aminolevulinate. 5-Aminolevulinate <=> (S)-4-Amino-5-oxopentanoate (R02272, EC 5.4.3.8). Catalysed by glutamate-1-semialdehyde 2,1-aminomutase: hemL (Nisw_02445), Nisw_04235, Nisw_08415.
(3) 5-Aminolevulinate => Porphobilinogen. 2 5-Aminolevulinate <=> Porphobilinogen + 2 H2O (R00036, EC 4.2.1.24). Catalysed by porphobilinogen synthase: hemB (Nisw_02345).
(4) Porphobilinogen => Hydroxymethylbilane. 4 Porphobilinogen + H2O <=> Hydroxymethylbilane + 4 Ammonia (R00084, EC 2.5.1.61). Catalysed by hydroxymethylbilane synthase: Nisw_02440.
(5) Hydroxymethylbilane => Uroporphyrinogen III. Hydroxymethylbilane <=> Uroporphyrinogen III + H2O (R03165, EC 4.2.1.75). Catalysed by uroporphyrinogen-III synthase: Nisw_02430.
(6) Uroporphyrinogen III => Precorrin 2. Reaction R03194 (cobA), as in step 1 of reaction sequence 1.
(7) Precorrin 2 => Sirohydrochlorin. Reaction R03947 (Nisw_02335), as in step 2 of reaction sequence 1.
(8) Sirohydrochlorin => Siroheme. Reaction R02864. No gene is listed for this step.

## Reaction sequence 3 (genes listed for only part of it)
(1) Cob(II)yrinate a,c diamide => Adenosyl cobyrinate a,c diamide. 2 ATP + 2 Cob(II)yrinate a,c diamide + [Reduced NADPH---hemoprotein reductase] <=> 2 Triphosphate + 2 Adenosyl cobyrinate a,c diamide + [Oxidized NADPH---hemoprotein reductase] (R12184, EC 2.5.1.17). Catalysed by cob(I)alamin adenosyltransferase: Nisw_00455; cob(I)alamin adenosyltransferase: cobO (Nisw_04555).
(2) Adenosyl cobyrinate a,c diamide => Adenosyl cobyrinate hexaamide. Adenosyl cobyrinate a,c diamide + 4 L-Glutamine + 4 ATP + 4 H2O <=> Adenosyl cobyrinate hexaamide + 4 L-Glutamate + 4 Orthophosphate + 4 ADP (R05225, EC 6.3.5.10). Catalysed by adenosylcobyric acid synthase: Nisw_05980.
(3) Adenosyl cobyrinate hexaamide => Adenosyl cobinamide. ATP + Adenosyl cobyrinate hexaamide + (R)-1-Aminopropan-2-ol <=> ADP + Orthophosphate + Adenosyl cobinamide (R07302, EC 6.3.1.10). Catalysed by adenosylcobinamide-phosphate synthase: Nisw_05985.
(4) Adenosyl cobinamide => Adenosyl cobinamide phosphate. Reaction R05221 or R06558. No gene is listed for this step.
  Alternative to steps 3-4: Adenosyl cobyrinate hexaamide => Adenosyl cobinamide phosphate. Adenosyl cobyrinate hexaamide + D-1-Aminopropan-2-ol O-phosphate + ATP <=> Adenosyl cobinamide phosphate + ADP + Orthophosphate (R06529, EC 6.3.1.10). Catalysed by adenosylcobinamide-phosphate synthase: Nisw_05985.
(5) Adenosyl cobinamide phosphate => Adenosine-GDP-cobinamide. Adenosyl cobinamide phosphate + GTP <=> Adenosine-GDP-cobinamide + Diphosphate (R05222, EC 2.7.7.62). Catalysed by adenosylcobinamide-phosphate guanylyltransferase: Nisw_05995.
(6) New starting compound: Dimethylbenzimidazole => N1-(5-Phospho-alpha-D-ribosyl)-5,6-dimethylbenzimidazole. Reaction R04148. No gene is listed for this step.
(7) N1-(5-Phospho-alpha-D-ribosyl)-5,6-dimethylbenzimidazole => alpha-Ribazole. Reaction R04594. No gene is listed for this step.
(8) Adenosine-GDP-cobinamide + alpha-Ribazole => Cobamide coenzyme. Cobamide coenzyme + GMP <=> Adenosine-GDP-cobinamide + alpha-Ribazole (R05223, EC 2.7.8.26). Catalysed by adenosylcobinamide-GDP ribazoletransferase: cobS (Nisw_05990).

## Further reactions
  Precorrin 2 => Precorrin 3A. S-Adenosyl-L-methionine + Precorrin 2 <=> S-Adenosyl-L-homocysteine + Precorrin 3A + H+ (R03948, EC 2.1.1.130). Catalysed by precorrin-2/cobalt-factor-2 C20-methyltransferase: cobI.
  Precorrin 3B => Precorrin 4. S-Adenosyl-L-methionine + Precorrin 3B <=> S-Adenosyl-L-homocysteine + Precorrin 4 (R05180, EC 2.1.1.131). Catalysed by precorrin-3B C17-methyltransferase / cobalt-factor III methyltransferase: cobJ.
  Precorrin 4 => Precorrin 5. S-Adenosyl-L-methionine + Precorrin 4 <=> S-Adenosyl-L-homocysteine + Precorrin 5 (R05181, EC 2.1.1.133). Catalysed by precorrin-4/cobalt-precorrin-4 C11-methyltransferase: cobM.
  Hydrogenobyrinate => Hydrogenobyrinate a,c diamide. Hydrogenobyrinate + 2 L-Glutamine + 2 ATP + 2 H2O <=> Hydrogenobyrinate a,c diamide + 2 Orthophosphate + 2 L-Glutamate + 2 ADP (R05224, EC 6.3.5.9). Catalysed by cobyrinic acid a,c-diamide synthase: Nisw_04550.
  L-Glutamate => L-Glutamyl-tRNA(Glu). tRNA(Glu) + L-Glutamate + ATP <=> L-Glutamyl-tRNA(Glu) + Diphosphate + AMP (R05578, EC 6.1.1.17). Catalysed by glutamyl-tRNA synthetase: Nisw_03360.
  Siroheme => 12,18-Didecarboxysiroheme. Siroheme <=> 12,18-Didecarboxysiroheme + 2 CO2 (R12000, EC 4.1.1.111). Catalysed by siroheme decarboxylase: Nisw_02330.
  Cob(I)yrinate a,c diamide => Adenosyl cobyrinate a,c diamide. Cob(I)yrinate a,c diamide + ATP <=> Adenosyl cobyrinate a,c diamide + Triphosphate (R05220, EC 2.5.1.17). Catalysed by cob(I)alamin adenosyltransferase: Nisw_00455; cob(I)alamin adenosyltransferase: cobO.
  Heme => Heme O. Heme + H2O + trans,trans-Farnesyl diphosphate <=> Heme O + Diphosphate (R07411, EC 2.5.1.141). Catalysed by heme o synthase: cyoE (Nisw_05960), Nisw_07620.
  Cob(I)alamin => Cobamide coenzyme. ATP + Cob(I)alamin <=> Triphosphate + Cobamide coenzyme (R01492, EC 2.5.1.17). Catalysed by cob(I)alamin adenosyltransferase: Nisw_00455; cob(I)alamin adenosyltransferase: cobO.
  L-Threonine O-3-phosphate => D-1-Aminopropan-2-ol O-phosphate. L-Threonine O-3-phosphate <=> D-1-Aminopropan-2-ol O-phosphate + CO2 (R06530, EC 4.1.1.81). Catalysed by threonine-phosphate decarboxylase: Nisw_05975.
  Cobinamide => Adenosyl cobinamide. ATP + Cobinamide <=> Triphosphate + Adenosyl cobinamide (R07268, EC 2.5.1.17). Catalysed by cob(I)alamin adenosyltransferase: Nisw_00455; cob(I)alamin adenosyltransferase: cobO.

Name of this pathway: Porphyrin metabolism - Candidatus Nitrosopumilus sp. SW
KEGG pathway niw00860
Class: Metabolism > Metabolism of cofactors and vitamins
